Path2Models BMID000000142844: Naphthalene degradation
Organism: Escherichia coli Xuzhou21
2 reactions and 4 genes.
The model assigns no subsystems; reactions are grouped by the KEGG pathway of their KEGG reaction, so a group may be only a fragment of its pathway. Arrows are two-way because the pipeline did not curate directions.

reaction | equation | compartment | EC | gene rule | PMID
1-hydroxymethylnaphthalene:NAD+ oxidoreductase | H(+) + NADH(2-) + 1-naphthaldehyde <-> (1-naphthyl)methanol + NAD(+) | intracellular | 1.1.1.1 | CDCO157_0399 or CDCO157_1670 or CDCO157_1926 or CDCO157_4203 | -
(2-naphthyl)methanol:NAD+ oxidoreductase | H(+) + NADH(2-) + 2-naphthaldehyde <-> (2-naphthyl)methanol + NAD(+) | intracellular | 1.1.1.1, 1.1.1.90 | CDCO157_0399 or CDCO157_1670 or CDCO157_1926 or CDCO157_4203 | -

Genes: CDCO157_0399, CDCO157_1670, CDCO157_1926, CDCO157_4203